One subsystem of Lahtvee2016 - Automatically generated model for S. cerevisiae - ref2 (BioModels MODEL1511100019), a genome-scale metabolic model of Saccharomyces cerevisiae: 12 reactions.

reaction | equation | compartment | EC | gene rule | PMID
Hypothetical enzyme | NAD(+) + (S)-1-pyrroline-5-carboxylate + 2 H2O → NADH + L-glutamate | mitochondria | - | - | -
Delta-1-pyrroline-5-carboxylate dehydrogenase, mitochondrial | NADP(+) + L-glutamate 5-semialdehyde + H2O → NADPH + L-glutamate | mitochondria | 1.5.1.12 | - | -
Glutamate decarboxylase | L-glutamate → gamma-aminobutyrate + CO2 | cytosol | 4.1.1.15 | - | -
4-aminobutyrate aminotransferase | gamma-aminobutyrate + 2-oxoglutarate → succinate semialdehyde + L-glutamate | cytosol | 2.6.1.19 | - | -
NAD-specific glutamate dehydrogenase | NAD(+) + L-glutamate + H2O → NADH + 2-oxoglutarate + NH3 | cytosol | 1.4.1.2 | - | -
NADP-specific glutamate dehydrogenase 1 | NADPH + 2-oxoglutarate + NH3 → NADP(+) + L-glutamate + H2O | cytosol | 1.4.1.4 | - | -
Glutamine synthetase | ATP + L-glutamate + NH3 → ADP + L-glutamine + phosphate | cytosol | 6.3.1.2 | - | -
Glucosamine--fructose-6-phosphate aminotransferase [isomerizing] | L-glutamine + beta-D-fructofuranose 6-phosphate → L-glutamate + D-glucosamine 6-phosphate | cytosol | 2.6.1.16 | - | -
Glucosamine-6-phosphate deaminase | D-glucosamine 6-phosphate + H2O → beta-D-fructofuranose 6-phosphate + NH3 | cytosol | 5.3.1.10 | - | -
Glutamate synthase [NADH] | NADH + L-glutamine + 2-oxoglutarate → NAD(+) + 2 L-glutamate | cytosol | 1.4.1.14 | - | -
Glutaminase A | L-glutamine + H2O → L-glutamate + NH3 | cytosol | 3.5.1.2 | - | -
Succinate-semialdehyde dehydrogenase [NADP+] | NADP(+) + succinate semialdehyde + H2O → NADPH + succinate | cytosol | 1.2.1.16 | - | -

Subsystem: Glutamate metabolism (aminosugars metabolism)